One subsystem of 490.6 (emmamglass/PATHGENN), a genome-scale metabolic model of Neisseria sicca: 4 reactions and 6 genes.
The model file names no subsystems; reactions are grouped by the subsystem or pathway that their identifiers have in BiGG, VMH, KEGG or MetaCyc, so a group may be only a fragment of its pathway.
Identifiers like mmq:MmarC5_1528 are KEGG genes, often of other species, which seem to stand in for this genome's matching genes.

reaction | equation | compartment | EC | gene rule | PMID
Reduced Ferredoxin:Acetylene Oxidoreductase (Atp-Hydrolysing) | Ethyne + H2O + ATP + H+ + Reducedferredoxin ⇌ Ethylene + ADP + Phosphate + Oxidizedferredoxin | cytosol | 1.18.6.1 | mmq:MmarC5_1528 | -
cis-3-Chloro-2-propene-1-ol:NAD+ oxidoreductase | cis-3-Chloro-2-propene-1-ol + NAD ⇌ cis-3-Chloroallyl aldehyde + NADH + H+ | cytosol | 1.1.1.1 | nsi:A6J88_06180 or std:SPPN_10495 or nsi:A6J88_04440 or nsi:A6J88_08110 | -
rxn06890 | H2O + cis-3-Chloroallyl aldehyde → cis-3-Chloroacrylic acid + 3 H+ | cytosol | 1.2.1.3 | nsi:A6J88_06175 | -
Chloroacetaldehyde:NAD+ oxidoreductase | 2-Chloroethanal + H2O + NAD ⇌ Chloroacetic acid + NADH + 2 H+ | cytosol | 1.2.1.-, 1.2.1.3 | nsi:A6J88_06175 | -

Subsystem: Chloroalkane and chloroalkene degradation